Pathway: Metabolic pathways - Pseudomonas chlororaphis PCL1606 (part 3 of 10)
KEGG pathway pcz01100
Organism: Pseudomonas chlororaphis PCL1606 (Prokaryotes > Bacteria > other Gammaproteobacteria > Pseudomonas)
The steps and any description are KEGG's general ones. This genome's genes are matched to them by orthology.
Only part of this genome's gene assignments is listed here.

Siroheme biosynthesis, glutamyl-tRNA => siroheme (module M00846, complete in this genome)
7. Precorrin 2 <=> Sirohydrochlorin. Precorrin 2 + NAD+ <=> Sirohydrochlorin + NADH + H+ (R03947, EC 1.3.1.76). Catalysed by uroporphyrin-III C-methyltransferase / precorrin-2 dehydrogenase / sirohydrochlorin ferrochelatase: PCL1606_23780.
8. Sirohydrochlorin <=> Siroheme. Siroheme + 2 H+ <=> Fe2+ + Sirohydrochlorin (R02864, EC 4.99.1.4). Catalysed by uroporphyrin-III C-methyltransferase / precorrin-2 dehydrogenase / sirohydrochlorin ferrochelatase: PCL1606_23780.

PreQ1 biosynthesis, GTP => 7-Aminomethyl-7-deazaguanine (module M00988, complete in this genome)
1. GTP <=> Formamidopyrimidine nucleoside triphosphate. Reaction R00428 (PCL1606_18170, PCL1606_51440, PCL1606_00420), as in step 1 of module M00126.
2. Formamidopyrimidine nucleoside triphosphate <=> 2,5-Diaminopyrimidine nucleoside triphosphate. Reaction R05046 (PCL1606_18170, PCL1606_51440, PCL1606_00420), as in step 2 of module M00126.
3. 2,5-Diaminopyrimidine nucleoside triphosphate <=> 2,5-Diamino-6-(5'-triphosphoryl-3',4'-trihydroxy-2'-oxopentyl)-amino-4-oxopyrimidine. Reaction R05048 (PCL1606_18170, PCL1606_51440, PCL1606_00420), as in step 3 of module M00126.
4. 2,5-Diamino-6-(5'-triphosphoryl-3',4'-trihydroxy-2'-oxopentyl)-amino-4-oxopyrimidine <=> 7,8-Dihydroneopterin 3'-triphosphate. Reaction R04639 (PCL1606_18170, PCL1606_51440, PCL1606_00420), as in step 4 of module M00126.
5. 7,8-Dihydroneopterin 3'-triphosphate <=> 6-Carboxy-5,6,7,8-tetrahydropterin. 7,8-Dihydroneopterin 3'-triphosphate + H2O <=> 6-Carboxy-5,6,7,8-tetrahydropterin + Acetaldehyde + Triphosphate (R09959, EC 4.1.2.50). Catalysed by 6-pyruvoyltetrahydropterin/6-carboxytetrahydropterin synthase: PCL1606_22370.
6. 6-Carboxy-5,6,7,8-tetrahydropterin <=> 7-Carboxy-7-carbaguanine. 6-Carboxy-5,6,7,8-tetrahydropterin <=> 7-Carboxy-7-carbaguanine + Ammonia (R10002, EC 4.3.99.3). Catalysed by 7-carboxy-7-deazaguanine synthase: PCL1606_15090.
7. 7-Carboxy-7-carbaguanine <=> 7-Cyano-7-carbaguanine. 2 ATP + Ammonia + 7-Carboxy-7-carbaguanine <=> 2 AMP + 2 Diphosphate + 7-Cyano-7-carbaguanine (R09978, EC 6.3.4.20). Catalysed by 7-cyano-7-deazaguanine synthase: PCL1606_15100.
8. 7-Cyano-7-carbaguanine <=> 7-Aminomethyl-7-carbaguanine. 7-Aminomethyl-7-carbaguanine + 2 NADP+ <=> 7-Cyano-7-carbaguanine + 2 NADPH + 2 H+ (R07605, EC 1.7.1.13). Catalysed by 7-cyano-7-deazaguanine reductase: PCL1606_40680.

Shikimate pathway, phosphoenolpyruvate + erythrose-4P => chorismate (module M00022, complete in this genome)
1. Phosphoenolpyruvate + D-Erythrose 4-phosphate <=> 2-Dehydro-3-deoxy-D-arabino-heptonate 7-phosphate. Phosphoenolpyruvate + D-Erythrose 4-phosphate + H2O <=> 2-Dehydro-3-deoxy-D-arabino-heptonate 7-phosphate + Orthophosphate (R01826, EC 2.5.1.54). Catalysed by 3-deoxy-7-phosphoheptulonate synthase: PCL1606_19020, PCL1606_19220, PCL1606_25150.
2. 2-Dehydro-3-deoxy-D-arabino-heptonate 7-phosphate <=> 3-Dehydroquinate. 2-Dehydro-3-deoxy-D-arabino-heptonate 7-phosphate <=> 3-Dehydroquinate + Orthophosphate (R03083, EC 4.2.3.4). Catalysed by 3-dehydroquinate synthase: PCL1606_56320.
3. 3-Dehydroquinate <=> 3-Dehydroshikimate. 3-Dehydroquinate <=> 3-Dehydroshikimate + H2O (R03084, EC 4.2.1.10). Catalysed by 3-dehydroquinate dehydratase II: PCL1606_08850, PCL1606_54200.
4. 3-Dehydroshikimate <=> Shikimate. Shikimate + NADP+ <=> 3-Dehydroshikimate + NADPH + H+ (R02413, EC 1.1.1.25). Catalysed by shikimate dehydrogenase: PCL1606_60510.
5. Shikimate <=> Shikimate 3-phosphate. ATP + Shikimate <=> ADP + Shikimate 3-phosphate (R02412, EC 2.7.1.71). Catalysed by shikimate kinase: PCL1606_56330.
6. Shikimate 3-phosphate <=> 5-O-(1-Carboxyvinyl)-3-phosphoshikimate. Phosphoenolpyruvate + Shikimate 3-phosphate <=> Orthophosphate + 5-O-(1-Carboxyvinyl)-3-phosphoshikimate (R03460, EC 2.5.1.19). Catalysed by cyclohexadieny/prephenate dehydrogenase / 3-phosphoshikimate 1-carboxyvinyltransferase: PCL1606_18630.
7. 5-O-(1-Carboxyvinyl)-3-phosphoshikimate <=> Chorismate. 5-O-(1-Carboxyvinyl)-3-phosphoshikimate <=> Chorismate + Orthophosphate (R01714, EC 4.2.3.5). Catalysed by chorismate synthase: PCL1606_18240.

Pyridoxal phosphate biosynthesis, erythrose-4P => pyridoxal-P (module M00124, complete in this genome)
1. D-Erythrose 4-phosphate <=> 4-Phospho-D-erythronate. D-Erythrose 4-phosphate + NAD+ + H2O <=> 4-Phospho-D-erythronate + NADH + H+ (R01825, EC 1.2.1.72). Catalysed by D-erythrose 4-phosphate dehydrogenase: PCL1606_04270.
2. 4-Phospho-D-erythronate <=> 2-Oxo-3-hydroxy-4-phosphobutanoate. 4-Phospho-D-erythronate + NAD+ <=> 2-Oxo-3-hydroxy-4-phosphobutanoate + NADH + H+ (R04210, EC 1.1.1.290). Catalysed by erythronate-4-phosphate dehydrogenase: PCL1606_41030.
3. 2-Oxo-3-hydroxy-4-phosphobutanoate <=> O-Phospho-4-hydroxy-L-threonine. O-Phospho-4-hydroxy-L-threonine + 2-Oxoglutarate <=> 2-Oxo-3-hydroxy-4-phosphobutanoate + L-Glutamate (R05085, EC 2.6.1.52). Catalysed by phosphoserine aminotransferase: PCL1606_18600.
4. O-Phospho-4-hydroxy-L-threonine <=> 2-Amino-3-oxo-4-phosphonooxybutyrate. O-Phospho-4-hydroxy-L-threonine + NAD+ <=> 2-Amino-3-oxo-4-phosphonooxybutyrate + NADH + H+ (R05681, EC 1.1.1.262). Catalysed by 4-hydroxythreonine-4-phosphate dehydrogenase: PCL1606_06460, PCL1606_45970.
5. 2-Amino-3-oxo-4-phosphonooxybutyrate <=> 3-Amino-2-oxopropyl phosphate. 2-Amino-3-oxo-4-phosphonooxybutyrate <=> 3-Amino-2-oxopropyl phosphate + CO2 (R07406, EC 1.1.1.262). Catalysed by 4-hydroxythreonine-4-phosphate dehydrogenase: PCL1606_06460, PCL1606_45970.
6. 3-Amino-2-oxopropyl phosphate <=> Pyridoxine phosphate. 3-Amino-2-oxopropyl phosphate + 1-Deoxy-D-xylulose 5-phosphate <=> Pyridoxine phosphate + Orthophosphate + 2 H2O (R05838, EC 2.6.99.2). Catalysed by pyridoxine 5-phosphate synthase: PCL1606_50270.
7. Pyridoxine phosphate <=> Pyridoxal phosphate. Pyridoxine phosphate + Oxygen <=> Hydrogen peroxide + Pyridoxal phosphate (R00278, EC 1.4.3.5). Catalysed by pyridoxamine 5'-phosphate oxidase: PCL1606_47980.

Betaine degradation, bacteria, betaine => pyruvate (module M00975, complete in this genome)
1. Betaine <=> N,N-Dimethylglycine. Betaine + NADH + H+ + Oxygen <=> N,N-Dimethylglycine + NAD+ + Formaldehyde + H2O (R13016, EC 1.14.13.251). Catalysed by glycine betaine monooxygenase A: PCL1606_05220; glycine betaine monooxygenase B: PCL1606_05240.
2. N,N-Dimethylglycine <=> Sarcosine. N,N-Dimethylglycine + 2 Oxidized ferredoxin + H2O <=> Sarcosine + Formaldehyde + 2 Reduced ferredoxin + 2 H+ (R13028, EC 1.5.7.3). Catalysed by N,N-dimethylglycine/sarcosine dehydrogenase: PCL1606_05170.
3. Sarcosine <=> Glycine. Sarcosine + H2O + Oxygen <=> Glycine + Formaldehyde + Hydrogen peroxide (R00610, EC 1.5.3.1). Catalysed by sarcosine oxidase: PCL1606_38280; sarcosine oxidase, subunit alpha: PCL1606_05350; sarcosine oxidase, subunit beta: PCL1606_05330; sarcosine oxidase, subunit delta: PCL1606_05340; sarcosine oxidase, subunit gamma: PCL1606_05360. Alternatively: Sarcosine + Tetrahydrofolate + Oxygen <=> Glycine + 5,10-Methylenetetrahydrofolate + Hydrogen peroxide (R12967, EC 1.5.3.24). Catalysed by sarcosine oxidase, subunit alpha: PCL1606_05350; sarcosine oxidase, subunit beta: PCL1606_05330; sarcosine oxidase, subunit delta: PCL1606_05340; sarcosine oxidase, subunit gamma: PCL1606_05360. Alternatively: Sarcosine + 2 Oxidized ferredoxin + H2O <=> Glycine + Formaldehyde + 2 Reduced ferredoxin + 2 H+ (R13029, EC 1.5.7.3). Catalysed by N,N-dimethylglycine/sarcosine dehydrogenase: PCL1606_05170.
4. Glycine <=> L-Serine. 5,10-Methylenetetrahydrofolate + Glycine + H2O <=> Tetrahydrofolate + L-Serine (R00945, EC 2.1.2.1). Catalysed by glycine hydroxymethyltransferase: PCL1606_05320, PCL1606_09140.
5. L-Serine <=> Pyruvate. L-Serine <=> Pyruvate + Ammonia (R00220, EC 4.3.1.17, 4.3.1.19). Catalysed by L-serine dehydratase: PCL1606_04530, PCL1606_15370, PCL1606_51120; threonine dehydratase: PCL1606_03120, PCL1606_31200; L-serine/L-threonine ammonia-lyase: PCL1606_34050.

UDP-MurNAc biosynthesis, Fru-6P => UDP-MurNAc (module M00995, complete in this genome)
1. D-Fructose 6-phosphate <=> D-Glucosamine 6-phosphate. L-Glutamine + D-Fructose 6-phosphate <=> L-Glutamate + D-Glucosamine 6-phosphate (R00768, EC 2.6.1.16). Catalysed by glutamine---fructose-6-phosphate transaminase (isomerizing): PCL1606_50200.
2. D-Glucosamine 6-phosphate <=> alpha-D-Glucosamine 1-phosphate. alpha-D-Glucosamine 1-phosphate <=> D-Glucosamine 6-phosphate (R02060, EC 5.4.2.10). Catalysed by phosphoglucosamine mutase: PCL1606_52740.
3. alpha-D-Glucosamine 1-phosphate <=> N-Acetyl-alpha-D-glucosamine 1-phosphate. Acetyl-CoA + alpha-D-Glucosamine 1-phosphate <=> CoA + N-Acetyl-alpha-D-glucosamine 1-phosphate (R05332, EC 2.3.1.157). Catalysed by bifunctional UDP-N-acetylglucosamine pyrophosphorylase / glucosamine-1-phosphate N-acetyltransferase: PCL1606_60930.
4. N-Acetyl-alpha-D-glucosamine 1-phosphate <=> UDP-N-acetyl-alpha-D-glucosamine. UTP + N-Acetyl-alpha-D-glucosamine 1-phosphate <=> Diphosphate + UDP-N-acetyl-alpha-D-glucosamine (R00416, EC 2.7.7.23). Catalysed by bifunctional UDP-N-acetylglucosamine pyrophosphorylase / glucosamine-1-phosphate N-acetyltransferase: PCL1606_60930.
5. UDP-N-acetyl-alpha-D-glucosamine <=> UDP-N-acetyl-3-(1-carboxyvinyl)-D-glucosamine. Phosphoenolpyruvate + UDP-N-acetyl-alpha-D-glucosamine <=> UDP-N-acetyl-3-(1-carboxyvinyl)-D-glucosamine + Orthophosphate (R00660, EC 2.5.1.7). Catalysed by UDP-N-acetylglucosamine 1-carboxyvinyltransferase: PCL1606_51640.
6. UDP-N-acetyl-3-(1-carboxyvinyl)-D-glucosamine <=> UDP-N-acetylmuramate. UDP-N-acetylmuramate + NAD+ <=> UDP-N-acetyl-3-(1-carboxyvinyl)-D-glucosamine + NADH + H+ (R03191, EC 1.3.1.98). Catalysed by UDP-N-acetylmuramate dehydrogenase: PCL1606_43100. Alternatively: UDP-N-acetylmuramate + NADP+ <=> UDP-N-acetyl-3-(1-carboxyvinyl)-D-glucosamine + NADPH + H+ (R03192, EC 1.3.1.98). Catalysed by UDP-N-acetylmuramate dehydrogenase: PCL1606_43100.

Methylcitrate cycle (module M00982, complete in this genome)
1. Oxaloacetate + Propanoyl-CoA <=> 2-Methylcitrate. 2-Methylcitrate + CoA <=> Propanoyl-CoA + Oxaloacetate + H2O (R00931, EC 2.3.3.5). Catalysed by 2-methylcitrate synthase: PCL1606_41770.
2. 2-Methylcitrate <=> 2-Methyl-trans-aconitate. 2-Methylcitrate <=> 2-Methyl-trans-aconitate + H2O (R11263, EC 4.2.1.117). Catalysed by 2-methylcitrate dehydratase (2-methyl-trans-aconitate forming): PCL1606_41760.
3. 2-Methyl-trans-aconitate <=> (Z)-But-2-ene-1,2,3-tricarboxylate. Reaction R11264.
4. (Z)-But-2-ene-1,2,3-tricarboxylate <=> (2S,3R)-3-Hydroxybutane-1,2,3-tricarboxylate. (2S,3R)-3-Hydroxybutane-1,2,3-tricarboxylate <=> (Z)-But-2-ene-1,2,3-tricarboxylate + H2O (R04425, EC 4.2.1.99). Catalysed by aconitate hydratase 2 / 2-methylisocitrate dehydratase: PCL1606_35570.
5. (2S,3R)-3-Hydroxybutane-1,2,3-tricarboxylate <=> Succinate. (2S,3R)-3-Hydroxybutane-1,2,3-tricarboxylate <=> Pyruvate + Succinate (R00409, EC 4.1.3.30). Catalysed by isocitrate/methylisocitrate lyase: PCL1606_23560; methylisocitrate lyase: PCL1606_41780.
6. Succinate <=> Fumarate. Reaction R02164 (PCL1606_43810, PCL1606_43800, PCL1606_43830), as in step 8 of module M00009.
7. Fumarate <=> (S)-Malate. Reaction R01082 (PCL1606_14540, PCL1606_18450, PCL1606_51840), as in step 9 of module M00009.
8. (S)-Malate <=> Oxaloacetate. Reaction R00361 (PCL1606_11350, PCL1606_23890), as in step 10 of module M00009.

Tryptophan biosynthesis, chorismate => tryptophan (module M00023, complete in this genome)
1. Chorismate <=> Anthranilate. Chorismate + Ammonia <=> Anthranilate + Pyruvate + H2O (R00985, EC 4.1.3.27). Catalysed by anthranilate synthase component I: PCL1606_06620; anthranilate synthase component II: PCL1606_06640. Alternatively: Chorismate + L-Glutamine <=> Anthranilate + Pyruvate + L-Glutamate (R00986, EC 4.1.3.27). Catalysed by anthranilate synthase component I: PCL1606_06620; anthranilate synthase component II: PCL1606_06640.
2. Anthranilate <=> N-(5-Phospho-D-ribosyl)anthranilate. N-(5-Phospho-D-ribosyl)anthranilate + Diphosphate <=> Anthranilate + 5-Phospho-alpha-D-ribose 1-diphosphate (R01073, EC 2.4.2.18). Catalysed by anthranilate phosphoribosyltransferase: PCL1606_06650.
3. N-(5-Phospho-D-ribosyl)anthranilate <=> 1-(2-Carboxyphenylamino)-1-deoxy-D-ribulose 5-phosphate (R03509, EC 5.3.1.24). Catalysed by phosphoribosylanthranilate isomerase: PCL1606_39810.
4. 1-(2-Carboxyphenylamino)-1-deoxy-D-ribulose 5-phosphate <=> Indoleglycerol phosphate. 1-(2-Carboxyphenylamino)-1-deoxy-D-ribulose 5-phosphate <=> Indoleglycerol phosphate + CO2 + H2O (R03508, EC 4.1.1.48). Catalysed by indole-3-glycerol phosphate synthase: PCL1606_06660.
5. Indoleglycerol phosphate <=> L-Tryptophan. L-Serine + Indoleglycerol phosphate <=> L-Tryptophan + D-Glyceraldehyde 3-phosphate + H2O (R02722, EC 4.2.1.20). Catalysed by tryptophan synthase alpha chain: PCL1606_60430; tryptophan synthase beta chain: PCL1606_60420.

Ornithine biosynthesis, glutamate => ornithine (module M00028, complete in this genome)
1. L-Glutamate <=> N-Acetyl-L-glutamate. Acetyl-CoA + L-Glutamate <=> CoA + N-Acetyl-L-glutamate (R00259, EC 2.3.1.1). Catalysed by glutamate N-acetyltransferase / amino-acid N-acetyltransferase: PCL1606_14810; amino-acid N-acetyltransferase: PCL1606_02760.
2. N-Acetyl-L-glutamate <=> N-Acetyl-L-glutamate 5-phosphate. ATP + N-Acetyl-L-glutamate <=> ADP + N-Acetyl-L-glutamate 5-phosphate (R02649, EC 2.7.2.8). Catalysed by acetylglutamate kinase: PCL1606_01450.
3. N-Acetyl-L-glutamate 5-phosphate <=> N-Acetyl-L-glutamate 5-semialdehyde. N-Acetyl-L-glutamate 5-semialdehyde + Orthophosphate + NADP+ <=> N-Acetyl-L-glutamate 5-phosphate + NADPH + H+ (R03443, EC 1.2.1.38). Catalysed by N-acetyl-gamma-glutamyl-phosphate reductase: PCL1606_06760, PCL1606_21510.
4. N-Acetyl-L-glutamate 5-semialdehyde <=> N-Acetylornithine. N-Acetylornithine + 2-Oxoglutarate <=> N-Acetyl-L-glutamate 5-semialdehyde + L-Glutamate (R02283, EC 2.6.1.11). Catalysed by acetylornithine/N-succinyldiaminopimelate aminotransferase: PCL1606_05780, PCL1606_37420.
5. N-Acetylornithine <=> L-Ornithine. N-Acetylornithine + H2O <=> Acetate + L-Ornithine (R00669, EC 3.5.1.16). Catalysed by acetylornithine deacetylase: PCL1606_02750, PCL1606_27720. Alternatively: N-Acetylornithine + L-Glutamate <=> L-Ornithine + N-Acetyl-L-glutamate (R02282, EC 2.3.1.35). Catalysed by glutamate N-acetyltransferase / amino-acid N-acetyltransferase: PCL1606_14810.

Pyrimidine degradation, uracil => beta-alanine, thymine => 3-aminoisobutanoate (module M00046, complete in this genome)
1. Uracil <=> 5,6-Dihydrouracil. 5,6-Dihydrouracil + NAD+ <=> Uracil + NADH + H+ (R00977, EC 1.3.1.1). Catalysed by dihydropyrimidine dehydrogenase (NAD+) subunit PreT: PCL1606_36620; dihydropyrimidine dehydrogenase (NAD+) subunit PreA: PCL1606_36630.
2. 5,6-Dihydrouracil <=> 3-Ureidopropionate. 5,6-Dihydrouracil + H2O <=> 3-Ureidopropionate (R02269, EC 3.5.2.2). Catalysed by dihydropyrimidinase: PCL1606_36610.
3. 3-Ureidopropionate <=> beta-Alanine. 3-Ureidopropionate + H2O <=> beta-Alanine + CO2 + Ammonia (R00905, EC 3.5.1.6). Catalysed by beta-ureidopropionase / N-carbamoyl-L-amino-acid hydrolase: PCL1606_20280, PCL1606_22180, PCL1606_30290, PCL1606_36590.
4. New starting compound: Thymine <=> (R)-5,6-Dihydrothymine. (R)-5,6-Dihydrothymine + NAD+ <=> Thymine + NADH + H+ (R11026, EC 1.3.1.1). Catalysed by dihydropyrimidine dehydrogenase (NAD+) subunit PreT: PCL1606_36620; dihydropyrimidine dehydrogenase (NAD+) subunit PreA: PCL1606_36630.
5. (R)-5,6-Dihydrothymine <=> (R)-3-Ureidoisobutyrate. (R)-5,6-Dihydrothymine + H2O <=> (R)-3-Ureidoisobutyrate (R03055, EC 3.5.2.2). Catalysed by dihydropyrimidinase: PCL1606_36610.
6. (R)-3-Ureidoisobutyrate <=> (R)-3-Amino-2-methylpropanoate. (R)-3-Ureidoisobutyrate + H2O <=> (R)-3-Amino-2-methylpropanoate + CO2 + Ammonia (R04666, EC 3.5.1.6). Catalysed by beta-ureidopropionase / N-carbamoyl-L-amino-acid hydrolase: PCL1606_20280, PCL1606_22180, PCL1606_30290, PCL1606_36590.

Threonine biosynthesis, aspartate => homoserine => threonine (module M00018, complete in this genome)
1. L-Aspartate <=> 4-Phospho-L-aspartate. Reaction R00480 (PCL1606_16770), as in step 1 of module M00016.
2. 4-Phospho-L-aspartate <=> L-Aspartate 4-semialdehyde. Reaction R02291 (PCL1606_39860), as in step 2 of module M00016.
3. L-Aspartate 4-semialdehyde <=> L-Homoserine. L-Homoserine + NAD+ <=> L-Aspartate 4-semialdehyde + NADH + H+ (R01773, EC 1.1.1.3). Catalysed by homoserine dehydrogenase: PCL1606_49970. Alternatively: L-Homoserine + NADP+ <=> L-Aspartate 4-semialdehyde + NADPH + H+ (R01775, EC 1.1.1.3). Catalysed by homoserine dehydrogenase: PCL1606_49970.
4. L-Homoserine <=> O-Phospho-L-homoserine. ATP + L-Homoserine <=> ADP + O-Phospho-L-homoserine (R01771, EC 2.7.1.39). Catalysed by phosphoserine / homoserine phosphotransferase: PCL1606_41840; homoserine kinase type II: PCL1606_59990.
5. O-Phospho-L-homoserine <=> L-Threonine. O-Phospho-L-homoserine + H2O <=> L-Threonine + Orthophosphate (R01466, EC 4.2.3.1). Catalysed by threonine synthase: PCL1606_49960.

Pyrimidine deoxyribonucleotide biosynthesis, UDP => dTTP (module M00938, complete in this genome)
1. UDP <=> dUDP. Reaction R02018 (PCL1606_17070, PCL1606_16580), as in step 7 of module M00053.
2. dUDP <=> dUTP. Reaction R02331 (PCL1606_13030), as in step 8 of module M00053.
3. dUTP <=> dUMP. dUTP + H2O <=> dUMP + Diphosphate (R02100, EC 3.6.1.23). Catalysed by dUTP diphosphatase: PCL1606_01470.
4. dUMP <=> dTMP. dUMP + 5,10-Methylenetetrahydrofolate <=> Dihydrofolate + dTMP (R02101, EC 2.1.1.45). Catalysed by thymidylate synthase: PCL1606_03200.
5. dTMP <=> dTDP. ATP + dTMP <=> ADP + dTDP (R02094, EC 2.7.4.9). Catalysed by dTMP kinase: PCL1606_42910.
6. dTDP <=> dTTP. ATP + dTDP <=> ADP + dTTP (R02093, EC 2.7.4.6). Catalysed by nucleoside-diphosphate kinase: PCL1606_13030.

Adenine ribonucleotide degradation, AMP => Urate (module M00958, complete in this genome)
1. AMP <=> IMP. Reaction R00181.
2. IMP <=> Inosine. IMP + H2O <=> Inosine + Orthophosphate (R01126, EC 3.1.3.5, 3.1.3.-). Catalysed by 5'-nucleotidase: PCL1606_19060, PCL1606_29820; 5'/3'-nucleotidase: PCL1606_30230, PCL1606_48960; GMP/IMP 5'-nucleotidase: PCL1606_57770.
3. From the substrate of step 1: AMP <=> Adenosine. AMP + H2O <=> Adenosine + Orthophosphate (R00183, EC 3.1.3.5). Catalysed by 5'-nucleotidase: PCL1606_19060, PCL1606_29820; 5'/3'-nucleotidase: PCL1606_30230, PCL1606_48960.
4. Adenosine <=> Inosine. Adenosine + H2O <=> Inosine + Ammonia (R01560, EC 3.5.4.4). Catalysed by purine-nucleoside/S-methyl-5'-thioadenosine phosphorylase / adenosine deaminase: PCL1606_09550, PCL1606_10690.
5. Inosine <=> Hypoxanthine. Inosine + Orthophosphate <=> Hypoxanthine + alpha-D-Ribose 1-phosphate (R01863, EC 2.4.2.1). Catalysed by purine-nucleoside/S-methyl-5'-thioadenosine phosphorylase / adenosine deaminase: PCL1606_09550, PCL1606_10690; purine/pyrimidine-nucleoside phosphorylase: PCL1606_19640.
6. Hypoxanthine <=> Xanthine. Hypoxanthine + NAD+ + H2O <=> Xanthine + NADH + H+ (R01768, EC 1.17.1.4). Catalysed by xanthine dehydrogenase small subunit: PCL1606_41450; xanthine dehydrogenase large subunit: PCL1606_41460.
7. Xanthine <=> Urate. Xanthine + NAD+ + H2O <=> Urate + NADH + H+ (R02103, EC 1.17.1.4). Catalysed by xanthine dehydrogenase small subunit: PCL1606_41450; xanthine dehydrogenase large subunit: PCL1606_41460.

Guanine ribonucleotide biosynthesis, IMP => GDP,GTP (module M00050, complete in this genome)
1. IMP <=> Xanthosine 5'-phosphate. IMP + NAD+ + H2O <=> Xanthosine 5'-phosphate + NADH + H+ (R01130, EC 1.1.1.205). Catalysed by IMP dehydrogenase: PCL1606_13220.
2. Xanthosine 5'-phosphate <=> GMP. ATP + Xanthosine 5'-phosphate + Ammonia <=> AMP + Diphosphate + GMP (R01230, EC 6.3.5.2). Catalysed by GMP synthase (glutamine-hydrolysing): PCL1606_13230. Alternatively: ATP + Xanthosine 5'-phosphate + L-Glutamine + H2O <=> AMP + Diphosphate + GMP + L-Glutamate (R01231, EC 6.3.5.2). Catalysed by GMP synthase (glutamine-hydrolysing): PCL1606_13230.
3. GMP <=> GDP. ATP + GMP <=> ADP + GDP (R00332, EC 2.7.4.8). Catalysed by guanylate kinase: PCL1606_01390.
4. GDP <=> GTP. ATP + GDP <=> ADP + GTP (R00330, EC 2.7.4.6). Catalysed by nucleoside-diphosphate kinase: PCL1606_13030.

Pyrimidine ribonucleotide biosynthesis, UMP => UDP/UTP,CDP/CTP (module M00052, complete in this genome)
1. UMP <=> UDP. ATP + UMP <=> ADP + UDP (R00158, EC 2.7.4.22). Catalysed by uridylate kinase: PCL1606_49230.
2. UDP <=> UTP. ATP + UDP <=> ADP + UTP (R00156, EC 2.7.4.6). Catalysed by nucleoside-diphosphate kinase: PCL1606_13030.
3. UTP <=> CTP. ATP + UTP + Ammonia <=> ADP + Orthophosphate + CTP (R00571, EC 6.3.4.2). Catalysed by CTP synthase: PCL1606_49060. Alternatively: ATP + UTP + L-Glutamine + H2O <=> ADP + Orthophosphate + CTP + L-Glutamate (R00573, EC 6.3.4.2). Catalysed by CTP synthase: PCL1606_49060.
4. CTP <=> CDP. ATP + CDP <=> ADP + CTP (R00570, EC 2.7.4.6). Catalysed by nucleoside-diphosphate kinase: PCL1606_13030.

Tyrosine degradation, tyrosine => homogentisate (module M00044, complete in this genome)
1. L-Tyrosine <=> 3-(4-Hydroxyphenyl)pyruvate. L-Tyrosine + 2-Oxoglutarate <=> 3-(4-Hydroxyphenyl)pyruvate + L-Glutamate (R00734, EC 2.6.1.1, 2.6.1.57, 2.6.1.9). Catalysed by aspartate aminotransferase: PCL1606_44990; histidinol-phosphate aminotransferase: PCL1606_18620, PCL1606_51610; aromatic-amino-acid transaminase: PCL1606_40050.
2. 3-(4-Hydroxyphenyl)pyruvate <=> Homogentisate. 3-(4-Hydroxyphenyl)pyruvate + Oxygen <=> Homogentisate + CO2 (R02521, EC 1.13.11.27). Catalysed by 4-hydroxyphenylpyruvate dioxygenase: PCL1606_26850.
3. Homogentisate <=> 4-Maleylacetoacetate. Homogentisate + Oxygen <=> 4-Maleylacetoacetate (R02519, EC 1.13.11.5). Catalysed by homogentisate 1,2-dioxygenase: PCL1606_51260.
4. 4-Maleylacetoacetate <=> 4-Fumarylacetoacetate (R03181, EC 5.2.1.2). Catalysed by maleylacetoacetate isomerase: PCL1606_26170, PCL1606_51240.
5. 4-Fumarylacetoacetate <=> Acetoacetate + Fumarate. Acetoacetate + Fumarate <=> 4-Fumarylacetoacetate + H2O (R01364, EC 3.7.1.2). Catalysed by fumarylacetoacetase: PCL1606_51250.

Histidine degradation, histidine => N-formiminoglutamate => glutamate (module M00045, complete in this genome)
1. L-Histidine <=> Urocanate. L-Histidine <=> Urocanate + Ammonia (R01168, EC 4.3.1.3). Catalysed by histidine ammonia-lyase: PCL1606_15980, PCL1606_56100, PCL1606_56790, PCL1606_56800.
2. Urocanate <=> 4-Imidazolone-5-propanoate. 4-Imidazolone-5-propanoate <=> Urocanate + H2O (R02914, EC 4.2.1.49). Catalysed by urocanate hydratase: PCL1606_56850.
3. 4-Imidazolone-5-propanoate <=> N-Formimino-L-glutamate. 4-Imidazolone-5-propanoate + H2O <=> N-Formimino-L-glutamate (R02288, EC 3.5.2.7). Catalysed by imidazolonepropionase: PCL1606_56770.
4. N-Formimino-L-glutamate <=> N-Formyl-L-glutamate. N-Formimino-L-glutamate + H2O <=> N-Formyl-L-glutamate + Ammonia (R02286, EC 3.5.3.13). Catalysed by formimidoylglutamate deiminase: PCL1606_56890.
5. N-Formyl-L-glutamate <=> L-Glutamate. N-Formyl-L-glutamate + H2O <=> Formate + L-Glutamate (R00525, EC 3.5.1.68). Catalysed by N-formylglutamate deformylase: PCL1606_56760.

NAD biosynthesis, aspartate => quinolinate => NAD (module M00115, complete in this genome)
1. L-Aspartate <=> Iminoaspartate. L-Aspartate + Oxygen <=> Iminoaspartate + Hydrogen peroxide (R00481, EC 1.4.3.16). Catalysed by L-aspartate oxidase: PCL1606_46640.
2. Iminoaspartate <=> Quinolinate. Quinolinate + 2 H2O + Orthophosphate <=> Iminoaspartate + Glycerone phosphate (R04292, EC 2.5.1.72). Catalysed by quinolinate synthase: PCL1606_15330.
3. Quinolinate <=> Nicotinate D-ribonucleotide. Nicotinate D-ribonucleotide + Diphosphate + CO2 <=> Quinolinate + 5-Phospho-alpha-D-ribose 1-diphosphate (R03348, EC 2.4.2.19). Catalysed by nicotinate-nucleotide pyrophosphorylase (carboxylating): PCL1606_52580.
4. Nicotinate D-ribonucleotide <=> Deamino-NAD+. ATP + Nicotinate D-ribonucleotide <=> Diphosphate + Deamino-NAD+ (R03005, EC 2.7.7.18). Catalysed by nicotinate-nucleotide adenylyltransferase: PCL1606_08100, PCL1606_37380.
5. Deamino-NAD+ <=> NAD+. ATP + Deamino-NAD+ + Ammonia <=> AMP + Diphosphate + NAD+ (R00189, EC 6.3.1.5). Catalysed by NAD+ synthase: PCL1606_37350, PCL1606_54990.

Biotin biosynthesis, pimeloyl-ACP/CoA => biotin (module M00123, complete in this genome)
1. Pimeloyl-[acyl-carrier protein] <=> 8-Amino-7-oxononanoate. Pimeloyl-[acyl-carrier protein] + L-Alanine <=> 8-Amino-7-oxononanoate + Acyl-carrier protein + CO2 (R10124, EC 2.3.1.47). Catalysed by 8-amino-7-oxononanoate synthase: PCL1606_05660.
2. New starting compound: Pimeloyl-CoA <=> 8-Amino-7-oxononanoate. Pimeloyl-CoA + L-Alanine <=> 8-Amino-7-oxononanoate + CoA + CO2 (R03210, EC 2.3.1.47). Catalysed by 8-amino-7-oxononanoate synthase: PCL1606_05660.
3. 8-Amino-7-oxononanoate <=> 7,8-Diaminononanoate. S-Adenosyl-L-methionine + 8-Amino-7-oxononanoate <=> S-Adenosyl-4-methylthio-2-oxobutanoate + 7,8-Diaminononanoate (R03231, EC 2.6.1.62). Catalysed by adenosylmethionine---8-amino-7-oxononanoate aminotransferase: PCL1606_04060.
4. 7,8-Diaminononanoate <=> Dethiobiotin. ATP + 7,8-Diaminononanoate + CO2 <=> ADP + Orthophosphate + Dethiobiotin (R03182, EC 6.3.3.3). Catalysed by dethiobiotin synthetase: PCL1606_05690.
5. Dethiobiotin <=> Biotin. Dethiobiotin + Sulfur donor + 2 S-Adenosyl-L-methionine + 2 e- + 2 H+ <=> Biotin + 2 L-Methionine + 2 5'-Deoxyadenosine (R01078, EC 2.8.1.6). Catalysed by biotin synthase: PCL1606_05650.

Homoprotocatechuate degradation, homoprotocatechuate => 2-oxohept-3-enedioate (module M00533, complete in this genome)
1. 3,4-Dihydroxyphenylacetate <=> 2-Hydroxy-5-carboxymethylmuconate semialdehyde. 3,4-Dihydroxyphenylacetate + Oxygen <=> 2-Hydroxy-5-carboxymethylmuconate semialdehyde (R03303, EC 1.13.11.15). Catalysed by 3,4-dihydroxyphenylacetate 2,3-dioxygenase: PCL1606_27000.
2. 2-Hydroxy-5-carboxymethylmuconate semialdehyde <=> 5-Carboxymethyl-2-hydroxymuconate. 2-Hydroxy-5-carboxymethylmuconate semialdehyde + NAD+ + H2O <=> 5-Carboxymethyl-2-hydroxymuconate + NADH + H+ (R04418, EC 1.2.1.60). Catalysed by 5-carboxymethyl-2-hydroxymuconic-semialdehyde dehydrogenase: PCL1606_27010.
3. 5-Carboxymethyl-2-hydroxymuconate <=> 5-Carboxy-2-oxohept-3-enedioate (R04379, EC 5.3.3.10). Catalysed by 5-carboxymethyl-2-hydroxymuconate isomerase: PCL1606_26990, PCL1606_46380.
4. 5-Carboxy-2-oxohept-3-enedioate <=> 2-Hydroxyhepta-2,4-dienedioate. 5-Carboxy-2-oxohept-3-enedioate <=> 2-Hydroxyhepta-2,4-dienedioate + CO2 (R04380, EC 4.1.1.68). Catalysed by 5-oxopent-3-ene-1,2,5-tricarboxylate decarboxylase / 2-hydroxyhepta-2,4-diene-1,7-dioate isomerase: PCL1606_27020, PCL1606_27030.
5. 2-Hydroxyhepta-2,4-dienedioate <=> 2-Oxohept-3-enedioate. 2-Oxohept-3-enedioate <=> 2-Hydroxyhepta-2,4-dienedioate (R04134, EC 5.3.3.-). Catalysed by 5-oxopent-3-ene-1,2,5-tricarboxylate decarboxylase / 2-hydroxyhepta-2,4-diene-1,7-dioate isomerase: PCL1606_27020, PCL1606_27030.

Galactonate degradation, De Ley-Doudoroff pathway, galactonate => glycerate-3P (module M00552, complete in this genome)
1. D-Galactonate <=> 2-Dehydro-3-deoxy-D-galactonate. D-Galactonate <=> 2-Dehydro-3-deoxy-D-galactonate + H2O (R03033, EC 4.2.1.6). Catalysed by galactonate dehydratase: PCL1606_42250.
2. 2-Dehydro-3-deoxy-D-galactonate <=> 2-Dehydro-3-deoxy-6-phospho-D-galactonate. ATP + 2-Dehydro-3-deoxy-D-galactonate <=> ADP + 2-Dehydro-3-deoxy-6-phospho-D-galactonate (R03387, EC 2.7.1.58). Catalysed by 2-dehydro-3-deoxygalactonokinase: PCL1606_42270.
3. 2-Dehydro-3-deoxy-6-phospho-D-galactonate <=> D-Glyceraldehyde 3-phosphate. 2-Dehydro-3-deoxy-6-phospho-D-galactonate <=> Pyruvate + D-Glyceraldehyde 3-phosphate (R01064, EC 4.1.2.21). Catalysed by 2-dehydro-3-deoxyphosphogalactonate aldolase: PCL1606_42260.
4. D-Glyceraldehyde 3-phosphate <=> 3-Phospho-D-glyceroyl phosphate. Reaction R01061 (PCL1606_15550, PCL1606_40800), as in step 5 of module M00003.
5. 3-Phospho-D-glyceroyl phosphate <=> 3-Phospho-D-glycerate. Reaction R01512 (PCL1606_04280), as in step 4 of module M00003.

Und-P-alpha-L-Ara4N biosynthesis, UDP-Glc => UDP-L-Ara4FN => Und-P-alpha-L-Ara4N (module M00761, complete in this genome)
1. UDP-glucose <=> UDP-glucuronate. UDP-glucose + H2O + 2 NAD+ <=> UDP-glucuronate + 2 NADH + 2 H+ (R00286, EC 1.1.1.22). Catalysed by UDPglucose 6-dehydrogenase: PCL1606_30770.
2. UDP-glucuronate <=> UDP-L-Ara4O. UDP-glucuronate + NAD+ <=> UDP-L-Ara4O + CO2 + NADH + H+ (R07658, EC 1.1.1.305). Catalysed by UDP-4-amino-4-deoxy-L-arabinose formyltransferase / UDP-glucuronic acid dehydrogenase (UDP-4-keto-hexauronic acid decarboxylating): PCL1606_30720.
3. UDP-L-Ara4O <=> UDP-L-Ara4N. UDP-L-Ara4O + L-Glutamate <=> UDP-L-Ara4N + 2-Oxoglutarate (R07659, EC 2.6.1.87). Catalysed by UDP-4-amino-4-deoxy-L-arabinose-oxoglutarate aminotransferase: PCL1606_30700.
4. UDP-L-Ara4N <=> UDP-L-Ara4FN. 10-Formyltetrahydrofolate + UDP-L-Ara4N <=> Tetrahydrofolate + UDP-L-Ara4FN (R07660, EC 2.1.2.13). Catalysed by UDP-4-amino-4-deoxy-L-arabinose formyltransferase / UDP-glucuronic acid dehydrogenase (UDP-4-keto-hexauronic acid decarboxylating): PCL1606_30720.
5. UDP-L-Ara4FN <=> Undecaprenyl phosphate alpha-L-Ara4FN. UDP-L-Ara4FN + di-trans,poly-cis-Undecaprenyl phosphate <=> Undecaprenyl phosphate alpha-L-Ara4FN + UDP (R07661, EC 2.4.2.53). Catalysed by undecaprenyl-phosphate 4-deoxy-4-formamido-L-arabinose transferase: PCL1606_30710.
6. Undecaprenyl phosphate alpha-L-Ara4FN <=> Undecaprenyl phosphate alpha-L-Ara4N. Reaction R07662.

Arginine succinyltransferase pathway, arginine => glutamate (module M00879, complete in this genome)
1. L-Arginine <=> N2-Succinyl-L-arginine. Succinyl-CoA + L-Arginine <=> CoA + N2-Succinyl-L-arginine (R00832, EC 2.3.1.109). Catalysed by arginine N-succinyltransferase: PCL1606_16680, PCL1606_16690, PCL1606_39010, PCL1606_39020.
2. N2-Succinyl-L-arginine <=> N2-Succinyl-L-ornithine. N2-Succinyl-L-arginine + 2 H2O <=> N2-Succinyl-L-ornithine + CO2 + 2 Ammonia (R04189, EC 3.5.3.23). Catalysed by succinylarginine dihydrolase: PCL1606_16710.
3. N2-Succinyl-L-ornithine <=> N-Succinyl-L-glutamate 5-semialdehyde. N2-Succinyl-L-ornithine + 2-Oxoglutarate <=> N-Succinyl-L-glutamate 5-semialdehyde + L-Glutamate (R04217, EC 2.6.1.81). Catalysed by succinylornithine aminotransferase: PCL1606_16660.
4. N-Succinyl-L-glutamate 5-semialdehyde <=> N-Succinyl-L-glutamate. N-Succinyl-L-glutamate 5-semialdehyde + NAD+ + H2O <=> N-Succinyl-L-glutamate + NADH + H+ (R05049, EC 1.2.1.71). Catalysed by succinylglutamic semialdehyde dehydrogenase: PCL1606_16700.
5. N-Succinyl-L-glutamate <=> L-Glutamate. N-Succinyl-L-glutamate + H2O <=> L-Glutamate + Succinate (R00411, EC 3.5.1.96). Catalysed by succinylglutamate desuccinylase: PCL1606_16730.

Molybdenum cofactor biosynthesis, GTP => molybdenum cofactor (module M00880, complete in this genome)
1. GTP <=> (8S)-3',8-Cyclo-7,8-dihydroguanosine 5'-triphosphate. GTP + S-Adenosyl-L-methionine + Reduced acceptor <=> (8S)-3',8-Cyclo-7,8-dihydroguanosine 5'-triphosphate + 5'-Deoxyadenosine + L-Methionine + Acceptor (R09394, EC 4.1.99.22). Catalysed by GTP 3',8-cyclase: PCL1606_42850.
2. (8S)-3',8-Cyclo-7,8-dihydroguanosine 5'-triphosphate <=> Precursor Z. (8S)-3',8-Cyclo-7,8-dihydroguanosine 5'-triphosphate + H2O <=> Precursor Z + Diphosphate (R11372, EC 4.6.1.17). Catalysed by cyclic pyranopterin monophosphate synthase: PCL1606_50650.
3. Precursor Z <=> Molybdopterin. Precursor Z + 2 Thiocarboxy-[sulfur-carrier protein] <=> Molybdopterin + 2 Sulfur-carrier protein (R09395, EC 2.8.1.12). Catalysed by molybdopterin synthase catalytic subunit: PCL1606_50630.
4. Molybdopterin <=> Adenylated molybdopterin. ATP + Molybdopterin <=> Diphosphate + Adenylated molybdopterin (R09726, EC 2.7.7.75). Catalysed by molybdopterin adenylyltransferase: PCL1606_19560.
5. Adenylated molybdopterin <=> Molybdoenzyme molybdenum cofactor. Adenylated molybdopterin + Molybdate <=> Molybdoenzyme molybdenum cofactor + AMP + H2O (R09735, EC 2.10.1.1). Catalysed by molybdopterin molybdotransferase: PCL1606_19570.

Adenine ribonucleotide biosynthesis, IMP => ADP,ATP (module M00049, complete in this genome)
1. IMP <=> N6-(1,2-Dicarboxyethyl)-AMP. GTP + IMP + L-Aspartate <=> GDP + Orthophosphate + N6-(1,2-Dicarboxyethyl)-AMP (R01135, EC 6.3.4.4). Catalysed by adenylosuccinate synthase: PCL1606_55180.
2. N6-(1,2-Dicarboxyethyl)-AMP <=> AMP. N6-(1,2-Dicarboxyethyl)-AMP <=> Fumarate + AMP (R01083, EC 4.3.2.2). Catalysed by adenylosuccinate lyase: PCL1606_23600, PCL1606_25310, PCL1606_25320.
3. AMP <=> ADP. ATP + AMP <=> 2 ADP (R00127, EC 2.7.4.3). Catalysed by adenylate kinase: PCL1606_49550.
4. ADP <=> ATP. ATP + NDP <=> ADP + Nucleoside triphosphate (R00331, EC 2.7.4.6). Catalysed by nucleoside-diphosphate kinase: PCL1606_13030.

CMP-KDO biosynthesis, ribulose-5P => CMP-KDO (module M00063, complete in this genome)
1. D-Ribulose 5-phosphate <=> D-Arabinose 5-phosphate. D-Arabinose 5-phosphate <=> D-Ribulose 5-phosphate (R01530, EC 5.3.1.13). Catalysed by arabinose-5-phosphate isomerase: PCL1606_51710.
2. D-Arabinose 5-phosphate <=> 3-Deoxy-D-manno-octulosonate 8-phosphate. 3-Deoxy-D-manno-octulosonate 8-phosphate + Orthophosphate <=> Phosphoenolpyruvate + D-Arabinose 5-phosphate + H2O (R03254, EC 2.5.1.55). Catalysed by 2-dehydro-3-deoxyphosphooctonate aldolase (KDO 8-P synthase): PCL1606_35660, PCL1606_49050.
3. 3-Deoxy-D-manno-octulosonate 8-phosphate <=> 3-Deoxy-D-manno-octulosonate. 3-Deoxy-D-manno-octulosonate 8-phosphate + H2O <=> 3-Deoxy-D-manno-octulosonate + Orthophosphate (R03350, EC 3.1.3.45). Catalysed by 3-deoxy-D-manno-octulosonate 8-phosphate phosphatase (KDO 8-P phosphatase): PCL1606_51720.
